Energy Metabolism in an organism or community that the file does not name
Subsystem of LLm1 (Chrats-Melkonian/mi_cheese), a genome-scale metabolic model of an organism or community that the file does not name. It holds 3 reactions and 1 gene.
The model file names no subsystems; reactions are grouped by the subsystem or pathway that their identifiers have in BiGG, VMH, KEGG or MetaCyc, so a group may be only a fragment of its pathway.

reaction | equation | compartment | EC | gene rule | PMID
Flavodoxin : nadp reductase | 2 Flavodoxin reduced + H+ + Nicotinamide adenine dinucleotide - reduced + 2 Nicotinamide adenine dinucleotide phosphate <-> 2 Flavodoxin semi oxidized + Nicotinamide adenine dinucleotide + 2 Nicotinamide adenine dinucleotide phosphate - reduced | cytosol | - | - | -
Rubredoxin oxidoreductase | Nicotinamide adenine dinucleotide - reduced + 2 Rubredoxin oxidized -> H+ + Nicotinamide adenine dinucleotide + 2 Rubredoxin reduced | cytosol | - | CHCC10675_ID_18_37 | -
Rubredoxin oxygen reductase | 4 H+ + O2 + 4 Rubredoxin reduced -> 2 H2O + 4 Rubredoxin oxidized | cytosol | - | - | -